A KEGG organism pathway
Organism: Fulvivirga lutea (Prokaryotes > Bacteria > Bacteroidota > Fulvivirga)
The steps and any description are KEGG's general ones. This genome's genes are matched to them by orthology.

Reactions
  2-Hydroxymuconate semialdehyde => 2-Hydroxymuconate. 2-Hydroxymuconate semialdehyde + NAD+ + H2O <=> 2-Hydroxymuconate + NADH + H+ (R02762, EC 1.2.1.85). Catalysed by aminomuconate-semialdehyde/2-hydroxymuconate-6-semialdehyde dehydrogenase: JR347_00135.
  2-Hydroxy-5-methyl-cis,cis-muconic semialdehyde => 2-Hydroxy-5-methyl-cis,cis-muconate. 2-Hydroxy-5-methyl-cis,cis-muconic semialdehyde + NAD+ + H2O <=> 2-Hydroxy-5-methyl-cis,cis-muconate + NADH + H+ (R05353, EC 1.2.1.85). Catalysed by aminomuconate-semialdehyde/2-hydroxymuconate-6-semialdehyde dehydrogenase: JR347_00135.
  5-Carboxymethyl-2-hydroxymuconate <=> 5-Carboxy-2-oxohept-3-enedioate (R04379, EC 5.3.3.10). Catalysed by 5-carboxymethyl-2-hydroxymuconate isomerase: JR347_06910, JR347_06955.

Name of this pathway: Degradation of aromatic compounds - Fulvivirga lutea
KEGG pathway fuv01220
Class: Pathway map
